Methionine Metabolism in Gordonibacter pamelaeae 7 10 1 b 7 10 1 bT
Subsystem of EMBL GEMs Gordonibacter pamelaeae 7 10 1 b 7 10 1 bT, a genome-scale metabolic model of Gordonibacter pamelaeae 7 10 1 b 7 10 1 bT. It holds 11 reactions and 9 genes.
The model file names no subsystems; reactions are grouped by the subsystem or pathway that their identifiers have in BiGG, VMH, KEGG or MetaCyc, so a group may be only a fragment of its pathway.

1. Adenosylhomocysteinase (AHCi), EC 3.3.1.1
   S-Adenosyl-L-homocysteine + H2O <=> Adenosine + L-Homocysteine  (cytosol)
   Genes: ahcY [WP_015540234_1]

2. Methionine synthase (METS), EC 2.1.1.13
   5-Methyltetrahydrofolate + L-Homocysteine => H+ + L-Methionine + 5,6,7,8-Tetrahydrofolate  (cytosol)
   Genes: WP_083808793.1

3. Methionine adenosyltransferase (METAT), EC 2.5.1.6
   ATP + H2O + L-Methionine => S-Adenosyl-L-methionine + Phosphate + Diphosphate  (cytosol)
   Genes: metK [WP_015539910_1]

4. Methionine oxidation (spontaneous) (METOX1s)
   Hydrogen peroxide + L-Methionine => H2O + L-Methionine Sulfoxide  (cytosol)
   Genes: none (spontaneous)

5. L-methionine-S-oxide reductase (METSOXR1), EC 1.8.4.14
   L-Methionine Sulfoxide + Reduced thioredoxin => H2O + L-Methionine + Oxidized thioredoxin  (cytosol)
   Genes: WP_041238729.1 or (trxA [WP_015538709_1] and WP_015539995.1) or (trxA [WP_015538709_1] and WP_083809231.1)

6. Methionine oxidation 2 (spontaneous) (METOX2s)
   Hydrogen peroxide + L-Methionine => H2O + L-methionine-R-sulfoxide  (cytosol)
   Genes: none (spontaneous)

7. L-methionine-R-sulfoxide reductase (METSOXR2), EC 1.8.4.14
   L-methionine-R-sulfoxide + Reduced thioredoxin => H2O + L-Methionine + Oxidized thioredoxin  (cytosol)
   Genes: WP_041238729.1

8. Homoserine O trans acetylase (HSERTA), EC 2.3.1.31
   Acetyl-CoA + L-Homoserine <=> CoA + O Acetyl L homoserine  (cytosol)
   Genes: metA [WP_015539159_1]

9. O acetylhomoserine  thiol  lyase (AHSERL2), EC 2.5.1.49
   Hydrogen sulfide + O Acetyl L homoserine => Acetate + H+ + L-Homocysteine  (cytosol)
   Genes: C1877_RS00845 [WP_015539155_1]

10. Homoserine O-succinyltransferase (HSST), EC 2.3.1.46
   L-Homoserine + Succinyl-CoA => CoA + O-Succinyl-L-homoserine  (cytosol)
   Genes: metA [WP_015539159_1]

11. O succinylhomoserine lyase  H2S (SHSL2), EC 2.5.1.-, 2.5.1.48
   Hydrogen sulfide + O-Succinyl-L-homoserine => L-Homocysteine + Succinate  (cytosol)

Genes: ahcY, C1877_RS00845, metA, metK, WP_083808793.1, WP_041238729.1, trxA, WP_015539995.1, WP_083809231.1